A KEGG organism pathway
Organism: Massilia sp. NR 4-1 (Prokaryotes > Bacteria > Betaproteobacteria > Massilia)
Derived from the reference map by orthology, which does not show that the pathway is active here.

[Reactions]
- 5-Oxopentanoate <=> Glutarate. 5-Oxopentanoate + NAD+ + H2O <=> Glutarate + NADH + H+ (R02401, EC 1.2.1.20). Catalysed by succinate-semialdehyde dehydrogenase / glutarate-semialdehyde dehydrogenase: gabD (ACZ75_18835).
- Glutarate => Glutaryl-CoA. Glutarate + Succinyl-CoA <=> Glutaryl-CoA + Succinate (R13035, EC 2.8.3.-). Catalysed by glutaryl-CoA transferase: ACZ75_12580.
- Glutaryl-CoA => Crotonoyl-CoA. Glutaryl-CoA + Electron-transferring flavoprotein <=> Crotonoyl-CoA + Reduced electron-transferring flavoprotein + CO2 (R02488, EC 1.3.8.6). Catalysed by glutaryl-CoA dehydrogenase: ACZ75_22130.
- Acetoacetyl-CoA => Acetyl-CoA. 2 Acetyl-CoA <=> CoA + Acetoacetyl-CoA (R00238, EC 2.3.1.9). Catalysed by acetyl-CoA C-acetyltransferase: ACZ75_19700, ACZ75_04985, ACZ75_05445, ACZ75_18495.
- [Dihydrolipoyllysine-residue succinyltransferase] S-glutaryldihydrolipoyllysine => Glutaryl-CoA. Glutaryl-CoA + Enzyme N6-(dihydrolipoyl)lysine <=> CoA + [Dihydrolipoyllysine-residue succinyltransferase] S-glutaryldihydrolipoyllysine (R02571, EC 2.3.1.61). Catalysed by 2-oxoglutarate dehydrogenase E2 component (dihydrolipoamide succinyltransferase): ACZ75_26650.
- Enzyme N6-(dihydrolipoyl)lysine => Enzyme N6-(lipoyl)lysine. Enzyme N6-(dihydrolipoyl)lysine + NAD+ <=> Enzyme N6-(lipoyl)lysine + NADH + H+ (R07618, EC 1.8.1.4). Catalysed by dihydrolipoyl dehydrogenase: ACZ75_26660, ACZ75_03990, ACZ75_19950, ACZ75_24525.
- 4-Trimethylammoniobutanal => 4-Trimethylammoniobutanoate. 4-Trimethylammoniobutanal + NAD+ + H2O <=> 4-Trimethylammoniobutanoate + NADH + H+ (R03283, EC 1.2.1.3). Catalysed by aldehyde dehydrogenase (NAD+): ACZ75_13735.

Name of this pathway: Lysine degradation - Massilia sp. NR 4-1
KEGG pathway mnr00310
Class: Metabolism > Amino acid metabolism
